Cardiolipin Biosynthesis CL(i-12:0/21:0/21:0/23:0) (SMP0339036)

Organism: Mus musculus
Category: Metabolite Pathway / Metabolic

Summary:
Cardiolipin (CL) is an important component of the inner mitochondrial membrane where it constitutes about 20% of the total lipid composition. It is essential for the optimal function of numerous enzymes that are involved in mitochondrial energy metabolism (Wikipedia). Cardiolipin biosynthesis occurs mainly in the mitochondria, but there also exists an alternative synthesis route for CDP-diacylglycerol that takes place in the endoplasmic reticulum. This second route may supplement this pathway. All membrane-localized enzymes are coloured dark green in the image. First, dihydroxyacetone phosphate (or glycerone phosphate) from glycolysis is used by the cytosolic enzyme glycerol-3-phosphate dehydrogenase [NAD(+)] to synthesize sn-glycerol 3-phosphate. Second, the mitochondrial outer membrane enzyme glycerol-3-phosphate acyltransferase esterifies an acyl-group to the sn-1 position of sn-glycerol 3-phosphate to form 1-acyl-sn-glycerol 3-phosphate (lysophosphatidic acid or LPA). Third, the enzyme 1-acyl-sn-glycerol-3-phosphate acyltransferase converts LPA into phosphatidic acid (PA or 1,2-diacyl-sn-glycerol 3-phosphate) by esterifying an acyl-group to the sn-2 position of the glycerol backbone. PA is then transferred to the inner mitochondrial membrane to continue cardiolipin synthesis. Fourth, magnesium-dependent phosphatidate cytidylyltransferase catalyzes the conversion of PA into CDP-diacylglycerol. Fifth, CDP-diacylglycerol--glycerol-3-phosphate 3-phosphatidyltransferase synthesizes phosphatidylglycerophosphate (PGP). Sixth, phosphatidylglycerophosphatase and protein-tyrosine phosphatase dephosphorylates PGP to form phosphatidylglycerol (PG). Last, cardiolipin synthase catalyzes the synthesis of cardiolipin by transferring a phosphatidyl group from a second CDP-diacylglycerol to PG. It requires a divalent metal cation cofactor.

References:
PMID 3027100, PMID 3755721, PMID 3015943, PMID 1721057, PMID 16682971, PMID 16141072